filtered-Reactions.tbl (DriesClose/Validation-PaRMMoSaHN): autoinducer AI-2 biosynthesis I
Organism: an organism or community that the file does not name
5 reactions and 2 genes.

reaction | equation | compartment | EC | gene rule | PMID
rxn00143_c0: S-Adenosyl-L-homocysteine homocysteinylribohydrolase | H2O + S-Adenosyl-homocysteine <=> Adenine + S-Ribosylhomocysteine | cytosol | 3.2.2.9 | KDHFCO_10710 | -
rxn01021_c0: Methylthioadenosine methylthioribohydrolase | H2O + 5-Methylthioadenosine <=> Adenine + 5-Methylthio-D-ribose | cytosol | 3.2.2.9, 3.2.2.16 | KDHFCO_10710 | -
rxn08013_c0: 5'-deoxyadenosine nuclosidase | H2O + 5'-Deoxyadenosine <=> Adenine + 5'-deoxyribose | cytosol | 3.2.2.9 | KDHFCO_10710 | -
rxn00955_c0: S-(5-deoxy-D-ribos-5-yl)-L-homocysteine homocysteine-lyase | H2O + S-Ribosylhomocysteine <=> D-Ribose + Homocysteine | cytosol | 4.4.1.21, 3.13.1.2 | KDHFCO_01445 | -
rxn05958_c0: S-ribosylhomocysteine lyase | S-Ribosylhomocysteine <=> Homocysteine + 4-5-dihydroxy-2-3-pentanedione | cytosol | 4.4.1.21, 3.13.1.2 | KDHFCO_01445 | -